# Penicillin and cephalosporin biosynthesis - Mycobacterium tuberculosis variant bovis BCG Mexico
KEGG pathway mbm00311
Organism: Mycobacterium tuberculosis variant bovis BCG Mexico (Prokaryotes > Bacteria > Actinomycetota > Mycobacterium)
Derived from the reference map by orthology, which does not show that the pathway is active here.
Class: Metabolism > Biosynthesis of other secondary metabolites

Penicillins (Penams) and cephalosporins (cephems) are beta-lactam antibiotics containing 6-aminopenicillanate (6-APA) and 7-aminocephalosporanate (7-ACA) nuclei, respectively. 6-APA and 7-ACA are key intermediates for a variety of semisynthetic penicillin and cephalosporin derivatives. Penicillins are produced only by fungi, while cephalosporins (including cephamycins) are produced by fungi and bacteria. Both antibiotics are synthesized from L-2-aminoadipate, L-cysteine and L-valine through a common pathway. It starts with the condensation of these three amino acids by the non-ribosomal peptide synthetase to form the tripeptide delta-(L-2-aminoadipyl)-L-cysteinyl-D-valine (ACV). The linear ACV tripeptide is then converted to bicyclic isopenicillin N by isopenicillin N synthase, in which the beta-lactam ring is formed. Isopenicillin N is the branch point of penicillin and cephalosporin pathways.

## Reactions
Cephalosporin C => (7R)-7-(5-Carboxy-5-oxopentanoyl)aminocephalosporinate. Cephalosporin C + H2O + Oxygen <=> (7R)-7-(5-Carboxy-5-oxopentanoyl)aminocephalosporinate + Ammonia + Hydrogen peroxide (R07400, EC 1.4.3.3). Catalysed by D-amino-acid oxidase: aao (BCGMEX_1925c).
Penicillin => Penicilloic acid. Penicillin + H2O <=> Penicilloic acid (R06363, EC 3.5.2.6). Catalysed by beta-lactamase class A: blaC (BCGMEX_2071c).
